guanosine deoxyribonucleotides de novo biosynthesis II in Nostoc punctiforme
Subsystem of Nostoc-punctiforme (paromita98/RECONSTRUCTION-OF-GENOME-SCALE-METABOLIC-MODEL), a genome-scale metabolic model of Nostoc punctiforme. It holds 12 reactions.

1. ATP:2'-deoxy-5-hydroxymethylcytidine-5'-diphosphate phosphotransferase, EC 2.7.4.6
   ATP + 2'-Deoxy-5-hydroxymethylcytidine-5'-diphosphate <-> ADP + 2'-Deoxy-5-hydroxymethylcytidine-5'-triphosphate  (cytosol)

2. ATP:UDP phosphotransferase, EC 2.7.4.6
   ATP + UDP <-> ADP + UTP  (cytosol)

3. ATP:GDP phosphotransferase, EC 2.7.4.6
   ATP + GDP <-> ADP + GTP  (cytosol)

4. ATP:nucleoside-diphosphate phosphotransferase, EC 2.7.4.6
   ATP + NDP <-> ADP + NTP  (cytosol)

5. ATP:CDP phosphotransferase, EC 2.7.4.6
   ATP + CDP <-> ADP + CTP  (cytosol)

6. ATP:IDP phosphotransferase, EC 2.7.4.6
   ATP + IDP <-> ADP + ITP  (cytosol)

7. ATP:dADP phosphotransferase, EC 2.7.4.6
   ATP + dADP <-> ADP + dATP  (cytosol)

8. ATP:dGDP phosphotransferase, EC 2.7.4.6
   ATP + dGDP <-> ADP + dGTP  (cytosol)

9. ATP:dTDP phosphotransferase, EC 2.7.4.6
   ATP + dTDP <-> ADP + TTP  (cytosol)

10. ATP:dCDP phosphotransferase, EC 2.7.4.6
   ATP + dCDP <-> ADP + dCTP  (cytosol)

11. ATP:dUDP phosphotransferase, EC 2.7.4.6
   ATP + dUDP <-> ADP + dUTP  (cytosol)

12. ATP:dIDP phosphotransferase, EC 2.7.4.6
   ATP + dIDP <-> ADP + dITP  (cytosol)